A KEGG organism pathway
Organism: Alteromonas sp. RW2A1 (Prokaryotes > Bacteria > other Gammaproteobacteria > Alteromonas)
Genes are placed on KEGG's reference pathway by orthology. The organism may not use every step.

Reactions
L-Methionine => S-Adenosyl-L-methionine. Orthophosphate + Diphosphate + S-Adenosyl-L-methionine <=> ATP + L-Methionine + H2O (R00177, EC 2.5.1.6). Catalysed by S-adenosylmethionine synthetase: BM528_03900.
cis-beta-D-Glucosyl-2-hydroxycinnamate => cis-2-Hydroxycinnamate. cis-beta-D-Glucosyl-2-hydroxycinnamate + H2O <=> cis-2-Hydroxycinnamate + D-Glucose (R04998, EC 3.2.1.21). Catalysed by beta-glucosidase: BM528_16935; beta-glucosidase: BM528_16945.
3-Dehydroshikimate => 3,5-Dehydroshikimate. 3-Dehydroshikimate + NADP+ <=> 3,5-Dehydroshikimate + NADPH + H+ (R12885, EC 1.1.1.25). Catalysed by shikimate dehydrogenase: BM528_00165.

The pathway described above: Biosynthesis of various plant secondary metabolites - Alteromonas sp. RW2A1
KEGG pathway altr00999
Class: Metabolism > Biosynthesis of other secondary metabolites
